# Biosynthesis of secondary metabolites - Streptomyces profundus (part 1 of 3)
KEGG pathway sprf01110
Organism: Streptomyces profundus (Prokaryotes > Bacteria > Actinomycetota > Streptomyces)
The steps and any description are KEGG's general ones. This genome's genes are matched to them by orthology.
Class: Pathway map

## Valine/isoleucine biosynthesis, pyruvate => valine / 2-oxobutanoate => isoleucine (module M00019, complete in this genome)
(1) Pyruvate <=> (S)-2-Acetolactate. (S)-2-Acetolactate + CO2 <=> 2 Pyruvate (R00226, EC 2.2.1.6). Catalysed by acetolactate synthase I/II/III large subunit: K4G22_11110, K4G22_23615; acetolactate synthase I/III small subunit: ilvN (K4G22_23620).
(2) (S)-2-Acetolactate <=> 3-Hydroxy-3-methyl-2-oxobutanoic acid (R05071, EC 1.1.1.86). Catalysed by ketol-acid reductoisomerase: K4G22_07315, ilvC (K4G22_23625).
(3) 3-Hydroxy-3-methyl-2-oxobutanoic acid <=> (R)-2,3-Dihydroxy-3-methylbutanoate. (R)-2,3-Dihydroxy-3-methylbutanoate + NADP+ <=> 3-Hydroxy-3-methyl-2-oxobutanoic acid + NADPH + H+ (R04440, EC 1.1.1.86). Catalysed by ketol-acid reductoisomerase: K4G22_07315, ilvC.
* Alternative to steps 2-3: (S)-2-Acetolactate => (R)-2,3-Dihydroxy-3-methylbutanoate. (R)-2,3-Dihydroxy-3-methylbutanoate + NADP+ <=> (S)-2-Acetolactate + NADPH + H+ (R04439, EC 1.1.1.86). Catalysed by ketol-acid reductoisomerase: K4G22_07315, ilvC.
(4) (R)-2,3-Dihydroxy-3-methylbutanoate <=> 3-Methyl-2-oxobutanoic acid. (R)-2,3-Dihydroxy-3-methylbutanoate <=> 3-Methyl-2-oxobutanoic acid + H2O (R04441, EC 4.2.1.9). Catalysed by dihydroxy-acid dehydratase: ilvD (K4G22_16770).
(5) 3-Methyl-2-oxobutanoic acid <=> L-Valine. L-Valine + 2-Oxoglutarate <=> 3-Methyl-2-oxobutanoic acid + L-Glutamate (R01214, EC 2.6.1.42). Catalysed by branched-chain amino acid aminotransferase: K4G22_01680, K4G22_23675.
(6) New starting compound: 2-Oxobutanoate <=> (S)-2-Aceto-2-hydroxybutanoate. Pyruvate + 2-Oxobutanoate <=> (S)-2-Aceto-2-hydroxybutanoate + CO2 (R08648, EC 2.2.1.6). Catalysed by acetolactate synthase I/II/III large subunit: K4G22_11110, K4G22_23615; acetolactate synthase I/III small subunit: ilvN.
(7) (S)-2-Aceto-2-hydroxybutanoate <=> (R)-3-Hydroxy-3-methyl-2-oxopentanoate (R05069, EC 1.1.1.86). Catalysed by ketol-acid reductoisomerase: K4G22_07315, ilvC.
(8) (R)-3-Hydroxy-3-methyl-2-oxopentanoate <=> (R)-2,3-Dihydroxy-3-methylpentanoate. (R)-2,3-Dihydroxy-3-methylpentanoate + NADP+ <=> (R)-3-Hydroxy-3-methyl-2-oxopentanoate + NADPH + H+ (R05068, EC 1.1.1.86). Catalysed by ketol-acid reductoisomerase: K4G22_07315, ilvC.
(9) (R)-2,3-Dihydroxy-3-methylpentanoate <=> (S)-3-Methyl-2-oxopentanoic acid. (R)-2,3-Dihydroxy-3-methylpentanoate <=> (S)-3-Methyl-2-oxopentanoic acid + H2O (R05070, EC 4.2.1.9). Catalysed by dihydroxy-acid dehydratase: ilvD.
(10) (S)-3-Methyl-2-oxopentanoic acid <=> L-Isoleucine. L-Isoleucine + 2-Oxoglutarate <=> (S)-3-Methyl-2-oxopentanoic acid + L-Glutamate (R02199, EC 2.6.1.42). Catalysed by branched-chain amino acid aminotransferase: K4G22_01680, K4G22_23675.

## Histidine biosynthesis, PRPP => histidine (module M00026, complete in this genome)
(1) 5-Phospho-alpha-D-ribose 1-diphosphate <=> 1-(5-Phospho-D-ribosyl)-ATP. 1-(5-Phospho-D-ribosyl)-ATP + Diphosphate <=> ATP + 5-Phospho-alpha-D-ribose 1-diphosphate (R01071, EC 2.4.2.17). Catalysed by ATP phosphoribosyltransferase: hisG (K4G22_01270).
(2) 1-(5-Phospho-D-ribosyl)-ATP <=> Phosphoribosyl-AMP. 1-(5-Phospho-D-ribosyl)-ATP + H2O <=> Phosphoribosyl-AMP + Diphosphate (R04035, EC 3.6.1.31). Catalysed by phosphoribosyl-ATP pyrophosphohydrolase: K4G22_01275.
(3) Phosphoribosyl-AMP <=> 5-(5-Phospho-D-ribosylaminoformimino)-1-(5-phosphoribosyl)-imidazole-4-carboxamide. Phosphoribosyl-AMP + H2O <=> 5-(5-Phospho-D-ribosylaminoformimino)-1-(5-phosphoribosyl)-imidazole-4-carboxamide (R04037, EC 3.5.4.19). Catalysed by phosphoribosyl-AMP cyclohydrolase: hisI (K4G22_04925).
(4) 5-(5-Phospho-D-ribosylaminoformimino)-1-(5-phosphoribosyl)-imidazole-4-carboxamide <=> N-(5'-Phospho-D-1'-ribulosylformimino)-5-amino-1-(5''-phospho-D-ribosyl)-4-imidazolecarboxamide (R04640, EC 5.3.1.16). Catalysed by phosphoribosyl isomerase A: priA (K4G22_05025).
(5) N-(5'-Phospho-D-1'-ribulosylformimino)-5-amino-1-(5''-phospho-D-ribosyl)-4-imidazolecarboxamide <=> D-erythro-1-(Imidazol-4-yl)glycerol 3-phosphate. N-(5'-Phospho-D-1'-ribulosylformimino)-5-amino-1-(5''-phospho-D-ribosyl)-4-imidazolecarboxamide + L-Glutamine <=> D-erythro-1-(Imidazol-4-yl)glycerol 3-phosphate + 1-(5'-Phosphoribosyl)-5-amino-4-imidazolecarboxamide + L-Glutamate (R04558, EC 4.3.2.10). Catalysed by imidazole glycerol-phosphate synthase subunit HisF: hisF (K4G22_05015); imidazole glycerol-phosphate synthase subunit HisH: hisH (K4G22_05030).
(6) D-erythro-1-(Imidazol-4-yl)glycerol 3-phosphate <=> 3-(Imidazol-4-yl)-2-oxopropyl phosphate. D-erythro-1-(Imidazol-4-yl)glycerol 3-phosphate <=> 3-(Imidazol-4-yl)-2-oxopropyl phosphate + H2O (R03457, EC 4.2.1.19). Catalysed by imidazoleglycerol-phosphate dehydratase: hisB (K4G22_05040).
(7) 3-(Imidazol-4-yl)-2-oxopropyl phosphate <=> L-Histidinol phosphate. L-Histidinol phosphate + 2-Oxoglutarate <=> 3-(Imidazol-4-yl)-2-oxopropyl phosphate + L-Glutamate (R03243, EC 2.6.1.9). Catalysed by histidinol-phosphate aminotransferase: K4G22_05045, hisC (K4G22_14480).
(8) L-Histidinol phosphate <=> L-Histidinol. L-Histidinol phosphate + H2O <=> L-Histidinol + Orthophosphate (R03013, EC 3.1.3.15). Catalysed by histidinol-phosphatase: hisN (K4G22_08705).
(9) L-Histidinol <=> L-Histidinal. L-Histidinol + NAD+ <=> L-Histidinal + NADH + H+ (R03012, EC 1.1.1.23). Catalysed by histidinol dehydrogenase: hisD (K4G22_05050).
(10) L-Histidinal <=> L-Histidine. L-Histidinal + H2O + NAD+ <=> L-Histidine + NADH + H+ (R01163, EC 1.1.1.23). Catalysed by histidinol dehydrogenase: hisD.

## Heme biosynthesis, plants and bacteria, glutamate => heme (module M00121, complete in this genome)
(1) L-Glutamate <=> L-Glutamyl-tRNA(Glu). tRNA(Glu) + L-Glutamate + ATP <=> L-Glutamyl-tRNA(Glu) + Diphosphate + AMP (R05578, EC 6.1.1.17). Catalysed by glutamyl-tRNA synthetase: gltX (K4G22_02335), gltX (K4G22_23745).
(2) L-Glutamyl-tRNA(Glu) <=> (S)-4-Amino-5-oxopentanoate. L-Glutamyl-tRNA(Glu) + NADPH + H+ <=> (S)-4-Amino-5-oxopentanoate + tRNA(Glu) + NADP+ (R04109, EC 1.2.1.70). Catalysed by glutamyl-tRNA reductase: K4G22_12570.
(3) (S)-4-Amino-5-oxopentanoate <=> 5-Aminolevulinate. 5-Aminolevulinate <=> (S)-4-Amino-5-oxopentanoate (R02272, EC 5.4.3.8). Catalysed by glutamate-1-semialdehyde 2,1-aminomutase: hemL (K4G22_12510).
(4) 5-Aminolevulinate <=> Porphobilinogen. 2 5-Aminolevulinate <=> Porphobilinogen + 2 H2O (R00036, EC 4.2.1.24). Catalysed by porphobilinogen synthase: K4G22_09590, hemB (K4G22_12555).
(5) Porphobilinogen <=> Hydroxymethylbilane. 4 Porphobilinogen + H2O <=> Hydroxymethylbilane + 4 Ammonia (R00084, EC 2.5.1.61). Catalysed by hydroxymethylbilane synthase: hemC (K4G22_12565).
(6) Hydroxymethylbilane <=> Uroporphyrinogen III. Hydroxymethylbilane <=> Uroporphyrinogen III + H2O (R03165, EC 4.2.1.75). Catalysed by uroporphyrinogen-III synthase: K4G22_19195; uroporphyrinogen III methyltransferase / synthase: K4G22_12560.
(7) Uroporphyrinogen III <=> Coproporphyrinogen III. Uroporphyrinogen III <=> Coproporphyrinogen III + 4 CO2 (R03197, EC 4.1.1.37). Catalysed by uroporphyrinogen decarboxylase: hemE (K4G22_25075).
(8) Coproporphyrinogen III <=> Protoporphyrinogen IX. Coproporphyrinogen III + 2 S-Adenosyl-L-methionine <=> Protoporphyrinogen IX + 2 CO2 + 2 L-Methionine + 2 5'-Deoxyadenosine (R06895, EC 1.3.98.3). Catalysed by oxygen-independent coproporphyrinogen III oxidase: K4G22_04175.
(9) Protoporphyrinogen IX <=> Protoporphyrin. Protoporphyrinogen IX + 3 Oxygen <=> Protoporphyrin + 3 Hydrogen peroxide (R03222, EC 1.3.3.4). Catalysed by protoporphyrinogen/coproporphyrinogen III oxidase: K4G22_15560, K4G22_15565, hemG (K4G22_25085), K4G22_26715.
(10) Protoporphyrin <=> Heme. Protoporphyrin + Fe2+ <=> Heme + 2 H+ (R00310, EC 4.98.1.1). Catalysed by protoporphyrin/coproporphyrin ferrochelatase: K4G22_24770.

## C5 isoprenoid biosynthesis, non-mevalonate pathway (module M00096, complete in this genome)
(1) D-Glyceraldehyde 3-phosphate + Pyruvate <=> 1-Deoxy-D-xylulose 5-phosphate. Pyruvate + D-Glyceraldehyde 3-phosphate <=> 1-Deoxy-D-xylulose 5-phosphate + CO2 (R05636, EC 2.2.1.7). Catalysed by 1-deoxy-D-xylulose-5-phosphate synthase: dxs (K4G22_25025).
(2) 1-Deoxy-D-xylulose 5-phosphate <=> 2-C-Methyl-D-erythritol 4-phosphate. 2-C-Methyl-D-erythritol 4-phosphate + NADP+ <=> 1-Deoxy-D-xylulose 5-phosphate + NADPH + H+ (R05688, EC 1.1.1.267). Catalysed by 1-deoxy-D-xylulose-5-phosphate reductoisomerase: dxr (K4G22_24235), dxr (K4G22_27435).
(3) 2-C-Methyl-D-erythritol 4-phosphate <=> 4-(Cytidine 5'-diphospho)-2-C-methyl-D-erythritol. 2-C-Methyl-D-erythritol 4-phosphate + CTP <=> 4-(Cytidine 5'-diphospho)-2-C-methyl-D-erythritol + Diphosphate (R05633, EC 2.7.7.60). Catalysed by 2-C-methyl-D-erythritol 4-phosphate cytidylyltransferase: ispD (K4G22_11780).
(4) 4-(Cytidine 5'-diphospho)-2-C-methyl-D-erythritol <=> 2-Phospho-4-(cytidine 5'-diphospho)-2-C-methyl-D-erythritol. 4-(Cytidine 5'-diphospho)-2-C-methyl-D-erythritol + ATP <=> 2-Phospho-4-(cytidine 5'-diphospho)-2-C-methyl-D-erythritol + ADP (R05634, EC 2.7.1.148). Catalysed by 4-diphosphocytidyl-2-C-methyl-D-erythritol kinase: K4G22_18340.
(5) 2-Phospho-4-(cytidine 5'-diphospho)-2-C-methyl-D-erythritol <=> 2-C-Methyl-D-erythritol 2,4-cyclodiphosphate. 2-Phospho-4-(cytidine 5'-diphospho)-2-C-methyl-D-erythritol <=> 2-C-Methyl-D-erythritol 2,4-cyclodiphosphate + CMP (R05637, EC 4.6.1.12). Catalysed by 2-C-methyl-D-erythritol 2,4-cyclodiphosphate synthase: ispF (K4G22_11775).
(6) 2-C-Methyl-D-erythritol 2,4-cyclodiphosphate <=> 1-Hydroxy-2-methyl-2-butenyl 4-diphosphate. 2-C-Methyl-D-erythritol 2,4-cyclodiphosphate + 2 Reduced ferredoxin <=> 1-Hydroxy-2-methyl-2-butenyl 4-diphosphate + H2O + 2 Oxidized ferredoxin (R08689, EC 1.17.7.1). Catalysed by (E)-4-hydroxy-3-methylbut-2-enyl-diphosphate synthase: ispG (K4G22_24245). Alternatively: 1-Hydroxy-2-methyl-2-butenyl 4-diphosphate + H2O + Oxidized flavodoxin <=> 2-C-Methyl-D-erythritol 2,4-cyclodiphosphate + Reduced flavodoxin (R10859, EC 1.17.7.3). Catalysed by (E)-4-hydroxy-3-methylbut-2-enyl-diphosphate synthase: ispG.
(7) 1-Hydroxy-2-methyl-2-butenyl 4-diphosphate <=> Isopentenyl diphosphate. 1-Hydroxy-2-methyl-2-butenyl 4-diphosphate + 2 Reduced ferredoxin + 2 H+ <=> Isopentenyl diphosphate + 2 Oxidized ferredoxin + H2O (R05884, EC 1.17.7.4). Catalysed by 4-hydroxy-3-methylbut-2-en-1-yl diphosphate reductase: K4G22_09325.
(8) Isopentenyl diphosphate <=> Dimethylallyl diphosphate (R01123, EC 5.3.3.2). Catalysed by isopentenyl-diphosphate Delta-isomerase: idi (K4G22_13825), idi (K4G22_28530).

## Siroheme biosynthesis, glutamyl-tRNA => siroheme (module M00846, complete in this genome)
(1) L-Glutamyl-tRNA(Glu) <=> (S)-4-Amino-5-oxopentanoate. Reaction R04109 (K4G22_12570), as in step 2 of module M00121.
(2) (S)-4-Amino-5-oxopentanoate <=> 5-Aminolevulinate. Reaction R02272 (hemL), as in step 3 of module M00121.
(3) 5-Aminolevulinate <=> Porphobilinogen. Reaction R00036 (K4G22_09590, hemB), as in step 4 of module M00121.
(4) Porphobilinogen <=> Hydroxymethylbilane. Reaction R00084 (hemC), as in step 5 of module M00121.
(5) Hydroxymethylbilane <=> Uroporphyrinogen III. Reaction R03165 (K4G22_19195, K4G22_12560), as in step 6 of module M00121.
(6) Uroporphyrinogen III <=> Precorrin 2. 2 S-Adenosyl-L-methionine + Uroporphyrinogen III <=> 2 S-Adenosyl-L-homocysteine + Precorrin 2 (R03194, EC 2.1.1.107). Catalysed by uroporphyrin-III C-methyltransferase / precorrin-2 dehydrogenase / sirohydrochlorin ferrochelatase: cobA (K4G22_01735); uroporphyrinogen III methyltransferase / synthase: K4G22_12560.
(7) Precorrin 2 <=> Sirohydrochlorin. Precorrin 2 + NAD+ <=> Sirohydrochlorin + NADH + H+ (R03947, EC 1.3.1.76). Catalysed by uroporphyrin-III C-methyltransferase / precorrin-2 dehydrogenase / sirohydrochlorin ferrochelatase: cobA.
(8) Sirohydrochlorin <=> Siroheme. Siroheme + 2 H+ <=> Fe2+ + Sirohydrochlorin (R02864, EC 4.99.1.4). Catalysed by uroporphyrin-III C-methyltransferase / precorrin-2 dehydrogenase / sirohydrochlorin ferrochelatase: cobA.

## Glyoxylate cycle (module M00012, complete in this genome)
(1) Acetyl-CoA + Oxaloacetate <=> Citrate. Citrate + CoA <=> Acetyl-CoA + H2O + Oxaloacetate (R00351, EC 2.3.3.1). Catalysed by citrate synthase: K4G22_08580, K4G22_17475.
(2) Citrate <=> cis-Aconitate. Citrate <=> cis-Aconitate + H2O (R01325, EC 4.2.1.3). Catalysed by aconitate hydratase A / 2-methylisocitrate dehydratase: acnA (K4G22_24985).
(3) cis-Aconitate <=> Isocitrate. Isocitrate <=> cis-Aconitate + H2O (R01900, EC 4.2.1.3). Catalysed by aconitate hydratase A / 2-methylisocitrate dehydratase: acnA.
(4) Isocitrate <=> Glyoxylate. Isocitrate <=> Succinate + Glyoxylate (R00479, EC 4.1.3.1). Catalysed by isocitrate/methylisocitrate lyase: aceA (K4G22_16240).
(5) Acetyl-CoA + Glyoxylate <=> (S)-Malate. (S)-Malate + CoA <=> Acetyl-CoA + H2O + Glyoxylate (R00472, EC 2.3.3.9). Catalysed by malate synthase: aceB (K4G22_25410).
(6) (S)-Malate <=> Oxaloacetate. (S)-Malate + NAD+ <=> Oxaloacetate + NADH + H+ (R00342, EC 1.1.1.37). Catalysed by malate dehydrogenase: K4G22_10255.

## Threonine biosynthesis, aspartate => homoserine => threonine (module M00018, complete in this genome)
(1) L-Aspartate <=> 4-Phospho-L-aspartate. ATP + L-Aspartate <=> ADP + 4-Phospho-L-aspartate (R00480, EC 2.7.2.4). Catalysed by aspartate kinase: K4G22_15695.
(2) 4-Phospho-L-aspartate <=> L-Aspartate 4-semialdehyde. L-Aspartate 4-semialdehyde + Orthophosphate + NADP+ <=> 4-Phospho-L-aspartate + NADPH + H+ (R02291, EC 1.2.1.11). Catalysed by aspartate-semialdehyde dehydrogenase: K4G22_03710.
(3) L-Aspartate 4-semialdehyde <=> L-Homoserine. L-Homoserine + NAD+ <=> L-Aspartate 4-semialdehyde + NADH + H+ (R01773, EC 1.1.1.3). Catalysed by homoserine dehydrogenase: K4G22_07285. Alternatively: L-Homoserine + NADP+ <=> L-Aspartate 4-semialdehyde + NADPH + H+ (R01775, EC 1.1.1.3). Catalysed by homoserine dehydrogenase: K4G22_07285.
(4) L-Homoserine <=> O-Phospho-L-homoserine. ATP + L-Homoserine <=> ADP + O-Phospho-L-homoserine (R01771, EC 2.7.1.39). Catalysed by homoserine kinase: thrB (K4G22_07275).
(5) O-Phospho-L-homoserine <=> L-Threonine. O-Phospho-L-homoserine + H2O <=> L-Threonine + Orthophosphate (R01466, EC 4.2.3.1). Catalysed by threonine synthase: thrC (K4G22_07280), thrC (K4G22_17050), K4G22_26450.

## Lycopene biosynthesis, geranylgeranyl-PP => lycopene (module M00097, complete in this genome)
(1) Geranylgeranyl diphosphate <=> Prephytoene diphosphate. 2 Geranylgeranyl diphosphate <=> Diphosphate + Prephytoene diphosphate (R02065, EC 2.5.1.32). Catalysed by 15-cis-phytoene synthase: hpnD (K4G22_28585).
(2) Prephytoene diphosphate <=> 15-cis-Phytoene. Prephytoene diphosphate <=> Diphosphate + 15-cis-Phytoene (R04218, EC 2.5.1.32). Catalysed by 15-cis-phytoene synthase: hpnD.
(3) 15-cis-Phytoene <=> 15,9'-dicis-Phytofluene. Reaction R09653. No gene is listed for this step.
(4) 15,9'-dicis-Phytofluene <=> 9,15,9'-tricis-zeta-Carotene. Reaction R09654. No gene is listed for this step.
(5) 9,15,9'-tricis-zeta-Carotene <=> 9,9'-dicis-zeta-Carotene. Reaction R09655. No gene is listed for this step.
(6) 9,9'-dicis-zeta-Carotene <=> 7,9,9'-tricis-Neurosporene. Reaction R09656. No gene is listed for this step.
(7) 7,9,9'-tricis-Neurosporene <=> 7,9,7',9'-tetracis-Lycopene. Reaction R09658. No gene is listed for this step.
(8) 7,9,7',9'-tetracis-Lycopene <=> Lycopene. Reaction R07512. No gene is listed for this step.
(9) From the product of step 2: 15-cis-Phytoene <=> all-trans-Phytofluene. 15-cis-Phytoene + Acceptor <=> all-trans-Phytofluene + Reduced acceptor (R09692, EC 1.3.99.28, 1.3.99.29, 1.3.99.31). Catalysed by phytoene desaturase: crtI (K4G22_00345).
(10) all-trans-Phytofluene <=> all-trans-zeta-Carotene. all-trans-Phytofluene + Acceptor <=> all-trans-zeta-Carotene + Reduced acceptor (R04787, EC 1.3.99.28, 1.3.99.29, 1.3.99.31). Catalysed by phytoene desaturase: crtI.
(11) all-trans-zeta-Carotene <=> all-trans-Neurosporene. all-trans-zeta-Carotene + Reduced acceptor + Oxygen <=> all-trans-Neurosporene + 2 H2O + Acceptor (R04798, EC 1.3.99.26, 1.3.99.28, 1.3.99.31). Catalysed by phytoene desaturase: crtI.
(12) all-trans-Neurosporene <=> Lycopene. all-trans-Neurosporene + Reduced acceptor + Oxygen <=> Lycopene + Acceptor + 2 H2O (R04800, EC 1.3.99.26, 1.3.99.31). Catalysed by phytoene desaturase: crtI.

## Ornithine-ammonia cycle (module M00978, complete in this genome)
(1) Ammonia <=> L-Glutamine. ATP + L-Glutamate + Ammonia <=> ADP + Orthophosphate + L-Glutamine (R00253, EC 6.3.1.2). Catalysed by glutamine synthetase: glnA (K4G22_05665), K4G22_05710, glnA (K4G22_05835), K4G22_12025.
(2) L-Glutamine <=> Carbamoyl phosphate. 2 ATP + L-Glutamine + HCO3- + H2O <=> 2 ADP + Orthophosphate + L-Glutamate + Carbamoyl phosphate (R00575, EC 6.3.5.5). Catalysed by carbamoyl-phosphate synthase large subunit: carB (K4G22_01405); carbamoyl-phosphate synthase small subunit: carA (K4G22_01410).
(3) Carbamoyl phosphate <=> L-Citrulline. Carbamoyl phosphate + L-Ornithine <=> Orthophosphate + L-Citrulline (R01398, EC 2.1.3.3). Catalysed by ornithine carbamoyltransferase: argF (K4G22_24920).
(4) L-Citrulline <=> N-(L-Arginino)succinate. ATP + L-Citrulline + L-Aspartate <=> AMP + Diphosphate + N-(L-Arginino)succinate (R01954, EC 6.3.4.5). Catalysed by argininosuccinate synthase: K4G22_01815.
(5) N-(L-Arginino)succinate <=> L-Arginine. N-(L-Arginino)succinate <=> Fumarate + L-Arginine (R01086, EC 4.3.2.1). Catalysed by argininosuccinate lyase: argH (K4G22_01810).
(6) L-Arginine <=> CO2 + Ammonia. L-Arginine + 2 H2O <=> L-Ornithine + CO2 + 2 Ammonia (R13308, EC 3.5.3.27). Catalysed by arginine dihydrolase: K4G22_06170.

## Pantothenate biosynthesis, valine/L-aspartate => pantothenate (module M00119, complete in this genome)
(1) L-Valine <=> 3-Methyl-2-oxobutanoic acid. Reaction R01214 (K4G22_01680, K4G22_23675), as in step 5 of module M00019.
(2) 3-Methyl-2-oxobutanoic acid <=> 2-Dehydropantoate. 5,10-Methylenetetrahydrofolate + 3-Methyl-2-oxobutanoic acid + H2O <=> Tetrahydrofolate + 2-Dehydropantoate (R01226, EC 2.1.2.11). Catalysed by 3-methyl-2-oxobutanoate hydroxymethyltransferase: panB (K4G22_05895).
(3) 2-Dehydropantoate <=> (R)-Pantoate. (R)-Pantoate + NADP+ <=> 2-Dehydropantoate + NADPH + H+ (R02472, EC 1.1.1.169). Catalysed by 2-dehydropantoate 2-reductase: K4G22_15235, K4G22_23155.
(4) New starting compound: L-Aspartate <=> beta-Alanine. L-Aspartate <=> beta-Alanine + CO2 (R00489, EC 4.1.1.11). Catalysed by aspartate 1-decarboxylase: K4G22_24565.
(5) (R)-Pantoate + beta-Alanine <=> Pantothenate. ATP + (R)-Pantoate + beta-Alanine <=> AMP + Diphosphate + Pantothenate (R02473, EC 6.3.2.1). Catalysed by pantoate--beta-alanine ligase: panC (K4G22_16635).

## Leucine biosynthesis, 2-oxoisovalerate => 2-oxoisocaproate (module M00432, complete in this genome)
(1) 3-Methyl-2-oxobutanoic acid + Acetyl-CoA <=> alpha-Isopropylmalate. alpha-Isopropylmalate + CoA <=> Acetyl-CoA + 3-Methyl-2-oxobutanoic acid + H2O (R01213, EC 2.3.3.13). Catalysed by 2-isopropylmalate synthase: leuA (K4G22_22005), cimA (K4G22_23680), cimA (K4G22_29265).
(2) alpha-Isopropylmalate <=> (2R,3S)-3-Isopropylmalate. alpha-Isopropylmalate <=> 2-Isopropylmaleate + H2O (R03968, EC 4.2.1.33). Catalysed by 3-isopropylmalate/(R)-2-methylmalate dehydratase large subunit: leuC (K4G22_23780); 3-isopropylmalate/(R)-2-methylmalate dehydratase small subunit: leuD (K4G22_23785). Then: (2R,3S)-3-Isopropylmalate <=> 2-Isopropylmaleate + H2O (R04001, EC 4.2.1.33). Catalysed by 3-isopropylmalate/(R)-2-methylmalate dehydratase large subunit: leuC; 3-isopropylmalate/(R)-2-methylmalate dehydratase small subunit: leuD.
(3) (2R,3S)-3-Isopropylmalate => 4-Methyl-2-oxopentanoate. (2R,3S)-3-Isopropylmalate + NAD+ <=> (2S)-2-Isopropyl-3-oxosuccinate + NADH + H+ (R04426, EC 1.1.1.85). Catalysed by 3-isopropylmalate dehydrogenase: K4G22_23670. Then: 4-Methyl-2-oxopentanoate + CO2 <=> (2S)-2-Isopropyl-3-oxosuccinate (R01652). Non-enzymatic.

## C10-C20 isoprenoid biosynthesis, bacteria (module M00364, complete in this genome)
(1) Dimethylallyl diphosphate + Isopentenyl diphosphate <=> Geranyl diphosphate. Dimethylallyl diphosphate + Isopentenyl diphosphate <=> Diphosphate + Geranyl diphosphate (R01658, EC 2.5.1.1). Catalysed by geranylgeranyl diphosphate synthase, type I: K4G22_01825, K4G22_15640, K4G22_28595.
(2) Geranyl diphosphate + Isopentenyl diphosphate <=> trans,trans-Farnesyl diphosphate. Geranyl diphosphate + Isopentenyl diphosphate <=> Diphosphate + trans,trans-Farnesyl diphosphate (R02003, EC 2.5.1.10). Catalysed by geranylgeranyl diphosphate synthase, type I: K4G22_01825, K4G22_15640, K4G22_28595.
(3) trans,trans-Farnesyl diphosphate + Isopentenyl diphosphate <=> Geranylgeranyl diphosphate. trans,trans-Farnesyl diphosphate + Isopentenyl diphosphate <=> Diphosphate + Geranylgeranyl diphosphate (R02061, EC 2.5.1.29). Catalysed by geranylgeranyl diphosphate synthase, type I: K4G22_01825, K4G22_15640, K4G22_28595.

## Lysine biosynthesis, DAP aminotransferase pathway, aspartate => lysine (module M00527, partly present)
(1) L-Aspartate <=> 4-Phospho-L-aspartate. Reaction R00480 (K4G22_15695), as in step 1 of module M00018.
(2) 4-Phospho-L-aspartate <=> L-Aspartate 4-semialdehyde. Reaction R02291 (K4G22_03710), as in step 2 of module M00018.
(3) L-Aspartate 4-semialdehyde <=> (2S,4S)-4-Hydroxy-2,3,4,5-tetrahydrodipicolinate. L-Aspartate 4-semialdehyde + Pyruvate <=> (2S,4S)-4-Hydroxy-2,3,4,5-tetrahydrodipicolinate + H2O (R10147, EC 4.3.3.7). Catalysed by 4-hydroxy-tetrahydrodipicolinate synthase: K4G22_04360, dapA (K4G22_04410), K4G22_10985, dapA (K4G22_24375), K4G22_30205, K4G22_30360.
(4) (2S,4S)-4-Hydroxy-2,3,4,5-tetrahydrodipicolinate <=> 2,3,4,5-Tetrahydrodipicolinate. 2,3,4,5-Tetrahydrodipicolinate + NAD+ + H2O <=> (2S,4S)-4-Hydroxy-2,3,4,5-tetrahydrodipicolinate + NADH + H+ (R04198, EC 1.17.1.8). Catalysed by 4-hydroxy-tetrahydrodipicolinate reductase: K4G22_02490, dapB (K4G22_24350). Alternatively: 2,3,4,5-Tetrahydrodipicolinate + NADP+ + H2O <=> (2S,4S)-4-Hydroxy-2,3,4,5-tetrahydrodipicolinate + NADPH + H+ (R04199, EC 1.17.1.8). Catalysed by 4-hydroxy-tetrahydrodipicolinate reductase: K4G22_02490, dapB.
(5) 2,3,4,5-Tetrahydrodipicolinate <=> LL-2,6-Diaminoheptanedioate. Reaction R07613. No gene is listed for this step.
(6) LL-2,6-Diaminoheptanedioate <=> meso-2,6-Diaminoheptanedioate (R02735, EC 5.1.1.7). Catalysed by diaminopimelate epimerase: dapF (K4G22_24550).
(7) meso-2,6-Diaminoheptanedioate <=> L-Lysine. meso-2,6-Diaminoheptanedioate <=> L-Lysine + CO2 (R00451, EC 4.1.1.20). Catalysed by diaminopimelate decarboxylase: K4G22_01070, K4G22_01140, lysA (K4G22_07290), K4G22_18685.

## Riboflavin biosynthesis, plants and bacteria, GTP => riboflavin/FMN/FAD (module M00125, partly present)
(1) GTP <=> 2,5-Diamino-6-(5-phospho-D-ribosylamino)pyrimidin-4(3H)-one. GTP + 4 H2O <=> Formate + 2,5-Diamino-6-(5-phospho-D-ribosylamino)pyrimidin-4(3H)-one + 2 Orthophosphate (R00425, EC 3.5.4.25). Catalysed by 3,4-dihydroxy 2-butanone 4-phosphate synthase / GTP cyclohydrolase II: K4G22_01285.
(2) 2,5-Diamino-6-(5-phospho-D-ribosylamino)pyrimidin-4(3H)-one <=> 5-Amino-6-(5'-phosphoribosylamino)uracil. Reaction R03459. No gene is listed for this step.
(3) 5-Amino-6-(5'-phosphoribosylamino)uracil <=> 5-Amino-6-(5'-phospho-D-ribitylamino)uracil. Reaction R03458. No gene is listed for this step.
(4) 5-Amino-6-(5'-phospho-D-ribitylamino)uracil <=> 5-Amino-6-(1-D-ribitylamino)uracil. 5-Amino-6-(5'-phospho-D-ribitylamino)uracil + H2O <=> 5-Amino-6-(1-D-ribitylamino)uracil + Orthophosphate (R07280, EC 3.1.3.104). Catalysed by FMN hydrolase / 5-amino-6-(5-phospho-D-ribitylamino)uracil phosphatase: K4G22_06280.
(5) New starting compound: D-Ribulose 5-phosphate <=> L-3,4-Dihydroxybutan-2-one 4-phosphate. D-Ribulose 5-phosphate <=> L-3,4-Dihydroxybutan-2-one 4-phosphate + Formate (R07281, EC 4.1.99.12). Catalysed by 3,4-dihydroxy 2-butanone 4-phosphate synthase / GTP cyclohydrolase II: K4G22_01285.
(6) 5-Amino-6-(1-D-ribitylamino)uracil + L-3,4-Dihydroxybutan-2-one 4-phosphate <=> 6,7-Dimethyl-8-(D-ribityl)lumazine. 5-Amino-6-(1-D-ribitylamino)uracil + L-3,4-Dihydroxybutan-2-one 4-phosphate <=> 6,7-Dimethyl-8-(D-ribityl)lumazine + 2 H2O + Orthophosphate (R04457, EC 2.5.1.78). Catalysed by 6,7-dimethyl-8-ribityllumazine synthase: ribH (K4G22_01280).
(7) 6,7-Dimethyl-8-(D-ribityl)lumazine <=> Riboflavin. 2 6,7-Dimethyl-8-(D-ribityl)lumazine <=> Riboflavin + 5-Amino-6-(1-D-ribitylamino)uracil (R00066, EC 2.5.1.9). Catalysed by riboflavin synthase: K4G22_01295.
(8) Riboflavin <=> FMN. ATP + Riboflavin <=> ADP + FMN (R00549, EC 2.7.1.26). Catalysed by riboflavin kinase / FMN adenylyltransferase: K4G22_24310.
(9) FMN <=> FAD. ATP + FMN <=> Diphosphate + FAD (R00161, EC 2.7.7.2). Catalysed by riboflavin kinase / FMN adenylyltransferase: K4G22_24310.

## Shikimate pathway, phosphoenolpyruvate + erythrose-4P => chorismate (module M00022, partly present)
(1) Phosphoenolpyruvate + D-Erythrose 4-phosphate <=> 2-Dehydro-3-deoxy-D-arabino-heptonate 7-phosphate. Phosphoenolpyruvate + D-Erythrose 4-phosphate + H2O <=> 2-Dehydro-3-deoxy-D-arabino-heptonate 7-phosphate + Orthophosphate (R01826, EC 2.5.1.54). Catalysed by 3-deoxy-7-phosphoheptulonate synthase: K4G22_02675, K4G22_05375.
(2) 2-Dehydro-3-deoxy-D-arabino-heptonate 7-phosphate <=> 3-Dehydroquinate. 2-Dehydro-3-deoxy-D-arabino-heptonate 7-phosphate <=> 3-Dehydroquinate + Orthophosphate (R03083, EC 4.2.3.4). Catalysed by 3-dehydroquinate synthase: aroB (K4G22_01465).
(3) 3-Dehydroquinate <=> 3-Dehydroshikimate. 3-Dehydroquinate <=> 3-Dehydroshikimate + H2O (R03084, EC 4.2.1.10). Catalysed by 3-dehydroquinate dehydratase II: aroQ (K4G22_01460).
(4) 3-Dehydroshikimate <=> Shikimate. Reaction R02413. No gene is listed for this step.
(5) Shikimate <=> Shikimate 3-phosphate. ATP + Shikimate <=> ADP + Shikimate 3-phosphate (R02412, EC 2.7.1.71). Catalysed by shikimate kinase: K4G22_01470.
(6) Shikimate 3-phosphate <=> 5-O-(1-Carboxyvinyl)-3-phosphoshikimate. Phosphoenolpyruvate + Shikimate 3-phosphate <=> Orthophosphate + 5-O-(1-Carboxyvinyl)-3-phosphoshikimate (R03460, EC 2.5.1.19). Catalysed by 3-phosphoshikimate 1-carboxyvinyltransferase: aroA (K4G22_08720), aroA (K4G22_27895).
(7) 5-O-(1-Carboxyvinyl)-3-phosphoshikimate <=> Chorismate. 5-O-(1-Carboxyvinyl)-3-phosphoshikimate <=> Chorismate + Orthophosphate (R01714, EC 4.2.3.5). Catalysed by chorismate synthase: aroC (K4G22_01475).

## Tryptophan biosynthesis, chorismate => tryptophan (module M00023, partly present)
(1) Chorismate <=> Anthranilate. Chorismate + Ammonia <=> Anthranilate + Pyruvate + H2O (R00985, EC 4.1.3.27). Catalysed by anthranilate synthase component I: K4G22_04920. Alternatively: Chorismate + L-Glutamine <=> Anthranilate + Pyruvate + L-Glutamate (R00986, EC 4.1.3.27). Catalysed by anthranilate synthase component I: K4G22_04920.
(2) Anthranilate <=> N-(5-Phospho-D-ribosyl)anthranilate. N-(5-Phospho-D-ribosyl)anthranilate + Diphosphate <=> Anthranilate + 5-Phospho-alpha-D-ribose 1-diphosphate (R01073, EC 2.4.2.18). Catalysed by anthranilate phosphoribosyltransferase: trpD (K4G22_05455).
(3) N-(5-Phospho-D-ribosyl)anthranilate <=> 1-(2-Carboxyphenylamino)-1-deoxy-D-ribulose 5-phosphate (R03509, EC 5.3.1.24). Catalysed by phosphoribosyl isomerase A: priA.
(4) 1-(2-Carboxyphenylamino)-1-deoxy-D-ribulose 5-phosphate <=> Indoleglycerol phosphate. 1-(2-Carboxyphenylamino)-1-deoxy-D-ribulose 5-phosphate <=> Indoleglycerol phosphate + CO2 + H2O (R03508, EC 4.1.1.48). Catalysed by indole-3-glycerol phosphate synthase: trpC (K4G22_04905).
(5) Indoleglycerol phosphate <=> L-Tryptophan. L-Serine + Indoleglycerol phosphate <=> L-Tryptophan + D-Glyceraldehyde 3-phosphate + H2O (R02722, EC 4.2.1.20). Catalysed by tryptophan synthase alpha chain: trpA (K4G22_04895); tryptophan synthase beta chain: trpB (K4G22_04900).

## Trehalose biosynthesis, D-glucose-1P => trehalose (module M00565, partly present)
(1) D-Glucose 1-phosphate <=> ADP-glucose. Reaction R00948. No gene is listed for this step.
(2) ADP-glucose <=> Amylose. Reaction R02421. No gene is listed for this step.
(3) Amylose <=> Starch (R02110, EC 2.4.1.18). Catalysed by 1,4-alpha-glucan branching enzyme: glgB (K4G22_06930).
(4) Starch <=> Maltodextrin. Starch + n H2O <=> (n+1) Maltodextrin (R11261, EC 3.2.1.68). Catalysed by isoamylase: glgX (K4G22_06845).
(5) Maltodextrin <=> 1-alpha-D-[(1->4)-alpha-D-Glucosyl](n-1)-alpha-D-glucopyranoside (R01824, EC 5.4.99.15). Catalysed by (1->4)-alpha-D-glucan 1-alpha-D-glucosylmutase: treY (K4G22_25165).
(6) 1-alpha-D-[(1->4)-alpha-D-Glucosyl](n-1)-alpha-D-glucopyranoside <=> alpha,alpha-Trehalose. 1-alpha-D-[(1->4)-alpha-D-Glucosyl](n-1)-alpha-D-glucopyranoside + H2O <=> alpha,alpha-Trehalose + Maltodextrin (R11256, EC 3.2.1.141). Catalysed by maltooligosyltrehalose trehalohydrolase: treZ (K4G22_25135).

## dTDP-L-mycarose biosynthesis (module M00798, partly present)
(1) dTDP-4-oxo-6-deoxy-D-glucose <=> dTDP-3,4-dioxo-2,6-dideoxy-D-glucose. dTDP-4-oxo-6-deoxy-D-glucose <=> dTDP-3,4-dioxo-2,6-dideoxy-D-glucose + H2O (R05518, EC 4.2.1.159). Catalysed by dTDP-4-dehydro-6-deoxy-alpha-D-glucopyranose 2,3-dehydratase: K4G22_02695, K4G22_25745.
(2) dTDP-3,4-dioxo-2,6-dideoxy-D-glucose <=> dTDP-4-oxo-2,6-dideoxy-D-allose. Reaction R11051. No gene is listed for this step.
(3) dTDP-4-oxo-2,6-dideoxy-D-allose <=> dTDP-3-methyl-4-oxo-2,6-dideoxy-D-glucose. S-Adenosyl-L-methionine + dTDP-4-oxo-2,6-dideoxy-D-allose <=> S-Adenosyl-L-homocysteine + dTDP-3-methyl-4-oxo-2,6-dideoxy-D-glucose (R08933, EC 2.1.1.-). Catalysed by NDP-4-keto-2,6-dideoxyhexose 3-C-methyltransferase: K4G22_25830.
(4) dTDP-3-methyl-4-oxo-2,6-dideoxy-D-glucose <=> dTDP-3-methyl-4-oxo-2,6-dideoxy-L-allose (R08934, EC 5.1.3.-). Catalysed by 5-epimerase: K4G22_02660, K4G22_25840.
(5) dTDP-3-methyl-4-oxo-2,6-dideoxy-L-allose <=> dTDP-L-mycarose. dTDP-3-methyl-4-oxo-2,6-dideoxy-L-allose + NADPH + H+ <=> dTDP-L-mycarose + NADP+ (R06436, EC 1.1.1.-). Catalysed by dTDP-4-keto-6-deoxy-L-hexose 4-reductase: K4G22_02645.

## Deferoxamine biosynthesis, lysine => deferoxamine E/B (module M01053, partly present)
(1) L-Lysine <=> Cadaverine. Reaction R00462. No gene is listed for this step.
(2) Cadaverine => N-Hydroxycadaverine. Cadaverine + FADH2 + Oxygen <=> N-Hydroxycadaverine + FAD + H2O (R13598, EC 1.14.13.-). Catalysed by putrescine/cadaverine/1,3-diaminopropane N-hydroxylase: K4G22_03625, K4G22_04760.
(3) N-Hydroxycadaverine => N1-Hydroxy-N1-succinylcadaverine. N-Hydroxycadaverine + Succinyl-CoA <=> N1-Hydroxy-N1-succinylcadaverine + CoA (R13599, EC 2.3.1.-). Catalysed by hydroxycadaverine acyltransferase: K4G22_03885.
(4) N1-Hydroxy-N1-succinylcadaverine => Desferrioxamine G1. 3 N1-Hydroxy-N1-succinylcadaverine + ATP <=> Desferrioxamine G1 + Diphosphate + AMP + H2O (R13601, EC 6.3.2.-). Catalysed by desferrioxamine E synthetase: K4G22_03890.
(5) Desferrioxamine G1 => Desferrioxamine E. Desferrioxamine G1 + ATP <=> Desferrioxamine E + Diphosphate + AMP (R13602, EC 2.3.1.-). Catalysed by desferrioxamine E synthetase: K4G22_03890.
(6) From the product of step 2: N-Hydroxycadaverine => N-Hydroxy-N-acetylcadaverine. N-Hydroxycadaverine + Acetyl-CoA <=> N-Hydroxy-N-acetylcadaverine + CoA (R13600). Catalysed by hydroxycadaverine acyltransferase: K4G22_03885.
(7) N-Hydroxy-N-acetylcadaverine + N1-Hydroxy-N1-succinylcadaverine => Deferoxamine. Reaction R13603. No gene is listed for this step.

## Phenylalanine biosynthesis, chorismate => phenylpyruvate => phenylalanine (module M00024, partly present)
(1) Chorismate <=> Prephenate (R01715, EC 5.4.99.5). Catalysed by chorismate mutase: K4G22_04790; chorismate mutase: K4G22_10465, aroQ (K4G22_16255).
(2) Prephenate <=> Phenylpyruvate. Prephenate <=> Phenylpyruvate + H2O + CO2 (R01373, EC 4.2.1.51). Catalysed by prephenate dehydratase: pheA (K4G22_14415).
(3) Phenylpyruvate <=> L-Phenylalanine. L-Phenylalanine + 2-Oxoglutarate <=> Phenylpyruvate + L-Glutamate (R00694, EC 2.6.1.1, 2.6.1.9). Catalysed by aspartate aminotransferase: K4G22_10915, K4G22_29260, K4G22_30560; histidinol-phosphate aminotransferase: K4G22_05045, hisC.

## dTDP-L-megosamine biosynthesis (module M00800, partly present)
(1) dTDP-4-oxo-6-deoxy-D-glucose <=> dTDP-3,4-dioxo-2,6-dideoxy-D-glucose. Reaction R05518 (K4G22_02695, K4G22_25745), as in step 1 of module M00798.
